Cardiolipin Biosynthesis CL(22:6(4Z,7Z,10Z,13Z,16Z,19Z)/18:0/18:0/22:5(7Z,10Z,13Z,16Z,19Z)) (SMP0239285)

Organism: Homo sapiens
Category: Metabolite Pathway / Metabolic

Description
Cardiolipin (CL) is an important component of the inner mitochondrial membrane where it constitutes about 20% of the total lipid composition. It is essential for the optimal function of numerous enzymes that are involved in mitochondrial energy metabolism (Wikipedia). Cardiolipin biosynthesis occurs mainly in the mitochondria, but there also exists an alternative synthesis route for CDP-diacylglycerol that takes place in the endoplasmic reticulum. This second route may supplement this pathway. All membrane-localized enzymes are coloured dark green in the image. First, dihydroxyacetone phosphate (or glycerone phosphate) from glycolysis is used by the cytosolic enzyme glycerol-3-phosphate dehydrogenase [NAD(+)] to synthesize sn-glycerol 3-phosphate. Second, the mitochondrial outer membrane enzyme glycerol-3-phosphate acyltransferase esterifies an acyl-group to the sn-1 position of sn-glycerol 3-phosphate to form 1-acyl-sn-glycerol 3-phosphate (lysophosphatidic acid or LPA). Third, the enzyme 1-acyl-sn-glycerol-3-phosphate acyltransferase converts LPA into phosphatidic acid (PA or 1,2-diacyl-sn-glycerol 3-phosphate) by esterifying an acyl-group to the sn-2 position of the glycerol backbone. PA is then transferred to the inner mitochondrial membrane to continue cardiolipin synthesis. Fourth, magnesium-dependent phosphatidate cytidylyltransferase catalyzes the conversion of PA into CDP-diacylglycerol. Fifth, CDP-diacylglycerol--glycerol-3-phosphate 3-phosphatidyltransferase synthesizes phosphatidylglycerophosphate (PGP). Sixth, phosphatidylglycerophosphatase and protein-tyrosine phosphatase dephosphorylates PGP to form phosphatidylglycerol (PG). Last, cardiolipin synthase catalyzes the synthesis of cardiolipin by transferring a phosphatidyl group from a second CDP-diacylglycerol to PG. It requires a divalent metal cation cofactor.

Reactions among these elements
1. Dihydroxyacetone phosphate + NADH => Glycerol 3-phosphate + NAD; catalyst: Glycerol-3-phosphate dehydrogenase [NAD(+)], cytoplasmic (GPD1)
2. Docosahexaenoyl-CoA + Glycerol 3-phosphate => Coenzyme A + LysoPA(22:6(4Z,7Z,10Z,13Z,16Z,19Z)/0:0); catalyst: Glycerol-3-phosphate acyltransferase (GPAM)
3. LysoPA(22:6(4Z,7Z,10Z,13Z,16Z,19Z)/0:0) + Stearoyl-CoA => PA(22:6(4Z,7Z,10Z,13Z,16Z,19Z)/18:0) + Coenzyme A; catalyst: 1-Acyl-sn-glycerol-3-phosphate acyltransferase epsilon (AGPAT5)
4. Cytidine triphosphate + PA(22:6(4Z,7Z,10Z,13Z,16Z,19Z)/18:0) => Pyrophosphate + CDP-DG(22:6(4Z,7Z,10Z,13Z,16Z,19Z)/18:0); catalyst: Phosphatidate cytidylyltransferase 2 (CDS2)
5. CDP-DG(22:6(4Z,7Z,10Z,13Z,16Z,19Z)/18:0) + Glycerol 3-phosphate => PGP(22:6(4Z,7Z,10Z,13Z,16Z,19Z)/18:0) + Cytidine monophosphate; catalyst: CDP-diacylglycerol--glycerol-3-phosphate 3-phosphatidyltransferase, mitochondrial (PGS1)

Proteins
Glycerol-3-phosphate dehydrogenase [NAD(+)], cytoplasmic (GPD1, P21695); 1-Acyl-sn-glycerol-3-phosphate acyltransferase epsilon (AGPAT5, Q9NUQ2); Phosphatidate cytidylyltransferase 2 (CDS2, O95674); CDP-diacylglycerol--glycerol-3-phosphate 3-phosphatidyltransferase, mitochondrial (PGS1, Q32NB8); Phosphatidylglycerophosphatase and protein-tyrosine phosphatase 1 (PTPMT1, Q8WUK0); Cardiolipin synthase (CRLS1, Q9UJA2); Glycerol-3-phosphate acyltransferase

Genes in the diagram
GPAM

Metabolites
CDP-DG(18:0/22:5(7Z,10Z,13Z,16Z,19Z)); CDP-DG(22:6(4Z,7Z,10Z,13Z,16Z,19Z)/18:0); Coenzyme A; Cytidine monophosphate; Cytidine triphosphate; Dihydroxyacetone phosphate; Docosahexaenoyl-CoA; Glycerol 3-phosphate; Hydrogen Ion; LysoPA(22:6(4Z,7Z,10Z,13Z,16Z,19Z)/0:0); NAD; NADH; PA(22:6(4Z,7Z,10Z,13Z,16Z,19Z)/18:0); PG(16:0/16:0); PGP(22:6(4Z,7Z,10Z,13Z,16Z,19Z)/18:0); Phosphate; Pyrophosphate; Stearoyl-CoA; Water

References
PMID 16678169, PMID 21173190, PMID 22409430, PMID 16460752, PMID 24549054, PMID 7772607, PMID 14702039, PMID 17974005